L-tyrosine biosynthesis II in an organism or community that the file does not name
Subsystem of GCA_900106755.1 (dienerlab/2026_strain_course), a genome-scale metabolic model of an organism or community that the file does not name. It holds 3 reactions and 5 genes.

1. Chorismate pyruvatemutase (rxn01256_c0), EC 5.4.99.5
   Chorismate => Prephenate  (cytosol)
   Genes: FNNN01000001_1_255
   KEGG R01715; MetaNetX MNXR96708

2. L-arogenate:2-oxoglutarate aminotransferase (rxn01270_c0), EC 2.6.1.1, 2.6.1.57, 2.6.1.27
   Oxaloacetate + Pretyrosine <=> L-Aspartate + Prephenate  (cytosol)
   Genes: FNNN01000009_1_19 or FNNN01000012_1_46 or FNNN01000016_1_29 or FNNN01000024_1_76
   KEGG R01731; MetaNetX MNXR107146

3. L-arogenate:2-oxoglutarate aminotransferase (rxn05036_c0), EC 2.6.1.79
   2-Oxoglutarate + Pretyrosine <=> L-Glutamate + Prephenate  (cytosol)
   Genes: FNNN01000016_1_29 or FNNN01000024_1_76
   KEGG R07276; MetaNetX MNXR110959

Genes: FNNN01000001_1_255, FNNN01000009_1_19, FNNN01000012_1_46, FNNN01000016_1_29, FNNN01000024_1_76